Histidine Degradation in an organism or community that the file does not name
Subsystem of AAA023J06Balanced (celawson87/reverseEcology), a genome-scale metabolic model of an organism or community that the file does not name. It holds 3 reactions and 5 genes.

1. 4-imidazolone-5-propanoate amidohydrolase (rxn01642), EC 3.5.2.7
   H2O + 4-Imidazolone-5-propanoate → N-Formimino-L-glutamate  (cytoplasm)
   Genes: kb|g.236154.CDS.465

2. N-Formimino-L-glutamate formiminohydrolase (rxn01639), EC 3.5.3.8
   H2O + N-Formimino-L-glutamate → L-Glutamate + Formamide  (cytoplasm)
   Genes: kb|g.236154.CDS.442 or kb|g.236154.CDS.463

3. L-Histidine ammonia-lyase (rxn00867), EC 4.3.1.3
   L-Histidine → NH3 + Urocanate  (cytoplasm)
   Genes: kb|g.236154.CDS.443 or kb|g.236154.CDS.462

Genes: kb|g.236154.CDS.465, kb|g.236154.CDS.442, kb|g.236154.CDS.463, kb|g.236154.CDS.443, kb|g.236154.CDS.462